Transport, periplasmatic in Escherichia coli KTE213 (part 2 of 6)
Subsystem of AGORA2 Escherichia coli KTE213, a genome-scale metabolic model of Escherichia coli KTE213, version 2.01. It holds 1151 reactions.

- L-alanyl-L-glutamine [extracellular space] ⇌ L-alanyl-L-glutamine [periplasm]. L-alanyl-L-glutamine diffusion extracellular to periplasm, no gene assigned.
- L-alanyl-L-glutamine [periplasm] + ATP [cytosol] + H2O [cytosol] → ADP [cytosol] + L-alanyl-L-glutamine [cytosol] + H+ [cytosol] + phosphate [cytosol]. L-alanyl-L-glutamine transport via ABC system, periplasmatic, no gene assigned.
- L-alanyl-L-glutamate [extracellular space] ⇌ L-alanyl-L-glutamate [periplasm]. L-alanyl-L-glutamate diffusion extracellular to periplasm, no gene assigned.
- L-alanyl-L-glutamate [periplasm] + ATP [cytosol] + H2O [cytosol] → ADP [cytosol] + L-alanyl-L-glutamate [cytosol] + H+ [cytosol] + phosphate [cytosol]. L-alanyl-L-glutamate transport via ABC system, periplasmatic, no gene assigned.
- L-alanylglycine [extracellular space] ⇌ L-alanylglycine [periplasm]. L-alanylglycine diffusion extracellular to periplasm, no gene assigned.
- L-alanylglycine [periplasm] + ATP [cytosol] + H2O [cytosol] → ADP [cytosol] + L-alanylglycine [cytosol] + H+ [cytosol] + phosphate [cytosol]. L-alanylglycine transport via ABC system, periplasmatic, no gene assigned.
- L-alanyl-L-histidine [extracellular space] ⇌ L-alanyl-L-histidine [periplasm]. L-alanyl-L-histidine diffusion extracellular to periplasm, no gene assigned.
- L-alanyl-L-histidine [periplasm] + ATP [cytosol] + H2O [cytosol] → ADP [cytosol] + L-alanyl-L-histidine [cytosol] + H+ [cytosol] + phosphate [cytosol]. L-alanyl-L-histidine transport via ABC system, periplasmatic, no gene assigned.
- L-alanyl-L-leucine [extracellular space] ⇌ L-alanyl-L-leucine [periplasm]. L-alanyl-L-leucine diffusion extracellular to periplasm, no gene assigned.
- L-alanyl-L-leucine [periplasm] + ATP [cytosol] + H2O [cytosol] → ADP [cytosol] + L-alanyl-L-leucine [cytosol] + H+ [cytosol] + phosphate [cytosol]. L-alanyl-L-leucine transport via ABC system, periplasmatic, no gene assigned.
- L-alanyl-L-threonine [extracellular space] ⇌ L-alanyl-L-threonine [periplasm]. L-alanyl-L-threonine diffusion extracellular to periplasm, no gene assigned.
- L-alanyl-L-threonine [periplasm] + ATP [cytosol] + H2O [cytosol] → ADP [cytosol] + L-alanyl-L-threonine [cytosol] + H+ [cytosol] + phosphate [cytosol]. L-alanyl-L-threonine transport via ABC system, periplasmatic, no gene assigned.
- D-alanine [extracellular space] ⇌ D-alanine [periplasm]. D-alanine diffusion extracellular to periplasm, no gene assigned.
- D-alanine [periplasm] + H+ [periplasm] ⇌ D-alanine [cytosol] + H+ [cytosol]. D-Alanine Transport via Proton Symport, periplasmatic, no gene assigned.
- L-alanine [extracellular space] ⇌ L-alanine [periplasm]. L-alanine diffusion extracellular to periplasm, no gene assigned.
- L-alanine [periplasm] ⇌ L-alanine [cytosol]. Transport of Alanine via Pat4, periplasmatic, no gene assigned.
- L-alanine [periplasm] + H+ [periplasm] → L-alanine [cytosol] + H+ [cytosol]. L-alanine transport in via proton symport, periplasmatic, no gene assigned.
- Allantoin [extracellular space] ⇌ Allantoin [periplasm]. Allantoin diffusion extracellular to periplasm, no gene assigned.
- Allantoin [periplasm] + H+ [periplasm] ⇌ Allantoin [cytosol] + H+ [cytosol]. Allatoin transport in via proton symport, periplasmatic, no gene assigned.
- 4-Hydroxyalprazolam Glucuronide [extracellular space] ⇌ 4-Hydroxyalprazolam Glucuronide [periplasm]. 4-Hydroxyalprazolam Glucuronide diffusion extracellular to periplasm, no gene assigned.
- 4-Hydroxyalprazolam Glucuronide [periplasm] + H+ [periplasm] → 4-Hydroxyalprazolam Glucuronide [cytosol] + H+ [cytosol]. Glucuronate transport in via proton symport 4-Hydroxyalprazolam Glucuronide, periplasmatic, no gene assigned.
- 4-Hydroxyalprazolam [cytosol] → 4-Hydroxyalprazolam [periplasm]. beta-glucuronidase reaction product export 4-Hydroxyalprazolam, periplasmatic, no gene assigned.
- 4-Hydroxyalprazolam [extracellular space] ⇌ 4-Hydroxyalprazolam [periplasm]. 4-Hydroxyalprazolam diffusion extracellular to periplasm, no gene assigned.
- Alpha-Hydroxyalprazolam Glucuronide [extracellular space] ⇌ Alpha-Hydroxyalprazolam Glucuronide [periplasm]. Alpha-Hydroxyalprazolam Glucuronide diffusion extracellular to periplasm, no gene assigned.
- Alpha-Hydroxyalprazolam Glucuronide [periplasm] + H+ [periplasm] → Alpha-Hydroxyalprazolam Glucuronide [cytosol] + H+ [cytosol]. Glucuronate transport in via proton symport Alpha-Hydroxyalprazolam Glucuronide, periplasmatic, no gene assigned.
- Alpha-Hydroxyalprazolam [cytosol] → Alpha-Hydroxyalprazolam [periplasm]. beta-glucuronidase reaction product export Alpha-Hydroxyalprazolam, periplasmatic, no gene assigned.
- Alpha-Hydroxyalprazolam [extracellular space] ⇌ Alpha-Hydroxyalprazolam [periplasm]. Alpha-Hydroxyalprazolam diffusion extracellular to periplasm, no gene assigned.
- Desmethylalfentanil Glucuronide (AM14 Glucuronide) [extracellular space] ⇌ Desmethylalfentanil Glucuronide (AM14 Glucuronide) [periplasm]. Desmethylalfentanil Glucuronide (AM14 Glucuronide) diffusion extracellular to periplasm, no gene assigned.
- Desmethylalfentanil Glucuronide (AM14 Glucuronide) [periplasm] + H+ [periplasm] → Desmethylalfentanil Glucuronide (AM14 Glucuronide) [cytosol] + H+ [cytosol]. Glucuronate transport in via proton symport Desmethylalfentanil Glucuronide (AM14 Glucuronide), periplasmatic, no gene assigned.
- Desmethylalfentanil (AM14) [cytosol] → Desmethylalfentanil (AM14) [periplasm]. beta-glucuronidase reaction product export Desmethylalfentanil (AM14), periplasmatic, no gene assigned.
- Desmethylalfentanil (AM14) [extracellular space] ⇌ Desmethylalfentanil (AM14) [periplasm]. Desmethylalfentanil (AM14) diffusion extracellular to periplasm, no gene assigned.
- AM1c (cyclosporine) [cytosol] → AM1c (cyclosporine) [periplasm]. beta-glucuronidase reaction product export AM1c (cyclosporine), periplasmatic, no gene assigned.
- AM1c (cyclosporine) [extracellular space] ⇌ AM1c (cyclosporine) [periplasm]. AM1c (cyclosporine) diffusion extracellular to periplasm, no gene assigned.
- AM1c-glucuronide (cyclosporine) [extracellular space] ⇌ AM1c-glucuronide (cyclosporine) [periplasm]. AM1c-glucuronide (cyclosporine) diffusion extracellular to periplasm, no gene assigned.
- AM1c-glucuronide (cyclosporine) [periplasm] + H+ [periplasm] → AM1c-glucuronide (cyclosporine) [cytosol] + H+ [cytosol]. Glucuronate transport in via proton symport AM1c-glucuronide (cyclosporine), periplasmatic, no gene assigned.
- N-(4-Hydroxyphenyl)Propanamide Glucuronide (AM5 Glucuronide) [extracellular space] ⇌ N-(4-Hydroxyphenyl)Propanamide Glucuronide (AM5 Glucuronide) [periplasm]. N-(4-Hydroxyphenyl)Propanamide Glucuronide (AM5 Glucuronide) diffusion extracellular to periplasm, no gene assigned.
- N-(4-Hydroxyphenyl)Propanamide Glucuronide (AM5 Glucuronide) [periplasm] + H+ [periplasm] → N-(4-Hydroxyphenyl)Propanamide Glucuronide (AM5 Glucuronide) [cytosol] + H+ [cytosol]. Glucuronate transport in via proton symport N-(4-Hydroxyphenyl)Propanamide Glucuronide (AM5 Glucuronide), periplasmatic, no gene assigned.
- N-(4-Hydroxyphenyl)Propanamide (AM5) [cytosol] → N-(4-Hydroxyphenyl)Propanamide (AM5) [periplasm]. beta-glucuronidase reaction product export N-(4-Hydroxyphenyl)Propanamide (AM5), periplasmatic, no gene assigned.
- N-(4-Hydroxyphenyl)Propanamide (AM5) [extracellular space] ⇌ N-(4-Hydroxyphenyl)Propanamide (AM5) [periplasm]. N-(4-Hydroxyphenyl)Propanamide (AM5) diffusion extracellular to periplasm, no gene assigned.
- Desmethylnoralfentanil Glucuronide (AM6 Glucuronide) [extracellular space] ⇌ Desmethylnoralfentanil Glucuronide (AM6 Glucuronide) [periplasm]. Desmethylnoralfentanil Glucuronide (AM6 Glucuronide) diffusion extracellular to periplasm, no gene assigned.
- Desmethylnoralfentanil Glucuronide (AM6 Glucuronide) [periplasm] + H+ [periplasm] → Desmethylnoralfentanil Glucuronide (AM6 Glucuronide) [cytosol] + H+ [cytosol]. Glucuronate transport in via proton symport Desmethylnoralfentanil Glucuronide (AM6 Glucuronide), periplasmatic, no gene assigned.
- Desmethylnoralfentanil (AM6) [cytosol] → Desmethylnoralfentanil (AM6) [periplasm]. beta-glucuronidase reaction product export Desmethylnoralfentanil (AM6), periplasmatic, no gene assigned.
- Desmethylnoralfentanil (AM6) [extracellular space] ⇌ Desmethylnoralfentanil (AM6) [periplasm]. Desmethylnoralfentanil (AM6) diffusion extracellular to periplasm, no gene assigned.
- Carboxylamiodarone Glucuronide (M19) [extracellular space] ⇌ Carboxylamiodarone Glucuronide (M19) [periplasm]. Carboxylamiodarone Glucuronide (M19) diffusion extracellular to periplasm, no gene assigned.
- Carboxylamiodarone Glucuronide (M19) [periplasm] + H+ [periplasm] → Carboxylamiodarone Glucuronide (M19) [cytosol] + H+ [cytosol]. Glucuronate transport in via proton symport Carboxylamiodarone Glucuronide (M19), periplasmatic, no gene assigned.
- Carboxylamiodarone (M12) [cytosol] → Carboxylamiodarone (M12) [periplasm]. beta-glucuronidase reaction product export Carboxylamiodarone (M12), periplasmatic, no gene assigned.
- Carboxylamiodarone (M12) [extracellular space] ⇌ Carboxylamiodarone (M12) [periplasm]. Carboxylamiodarone (M12) diffusion extracellular to periplasm, no gene assigned.
- Amiodarone Glucuronide (M16) [extracellular space] ⇌ Amiodarone Glucuronide (M16) [periplasm]. Amiodarone Glucuronide (M16) diffusion extracellular to periplasm, no gene assigned.
- Amiodarone Glucuronide (M16) [periplasm] + H+ [periplasm] → Amiodarone Glucuronide (M16) [cytosol] + H+ [cytosol]. Glucuronate transport in via proton symport Amiodarone Glucuronide (M16), periplasmatic, no gene assigned.
- Amiodarone [cytosol] → Amiodarone [periplasm]. beta-glucuronidase reaction product export Amiodarone, periplasmatic, no gene assigned.
- Amiodarone [extracellular space] ⇌ Amiodarone [periplasm]. Amiodarone diffusion extracellular to periplasm, no gene assigned.
- Amantadine M6 Glucuronide [extracellular space] ⇌ Amantadine M6 Glucuronide [periplasm]. Amantadine M6 Glucuronide diffusion extracellular to periplasm, no gene assigned.
- Amantadine M6 Glucuronide [periplasm] + H+ [periplasm] → Amantadine M6 Glucuronide [cytosol] + H+ [cytosol]. Glucuronate transport in via proton symport Amantadine M6 Glucuronide, periplasmatic, no gene assigned.
- Oxidation Product Of M3 M6 [cytosol] → Oxidation Product Of M3 M6 [periplasm]. beta-glucuronidase reaction product export Oxidation Product Of M3 M6, periplasmatic, no gene assigned.
- Oxidation Product Of M3 M6 [extracellular space] ⇌ Oxidation Product Of M3 M6 [periplasm]. Oxidation Product Of M3 M6 diffusion extracellular to periplasm, no gene assigned.
- 4-Aminobenzoylglycine Glucuronide [extracellular space] ⇌ 4-Aminobenzoylglycine Glucuronide [periplasm]. 4-Aminobenzoylglycine Glucuronide diffusion extracellular to periplasm, no gene assigned.
- 4-Aminobenzoylglycine Glucuronide [periplasm] + H+ [periplasm] → 4-Aminobenzoylglycine Glucuronide [cytosol] + H+ [cytosol]. Glucuronate transport in via proton symport 4-Aminobenzoylglycine Glucuronide, periplasmatic, no gene assigned.
- 4-Aminobenzoylglycine [cytosol] → 4-Aminobenzoylglycine [periplasm]. beta-glucuronidase reaction product export 4-Aminobenzoylglycine, periplasmatic, no gene assigned.
- 4-Aminobenzoylglycine [extracellular space] ⇌ 4-Aminobenzoylglycine [periplasm]. 4-Aminobenzoylglycine diffusion extracellular to periplasm, no gene assigned.
- 7-Amino Nitrozepam [extracellular space] ⇌ 7-Amino Nitrozepam [periplasm]. 7-Amino Nitrozepam diffusion extracellular to periplasm, no gene assigned.
- L-arabinose [extracellular space] ⇌ L-arabinose [periplasm]. L-arabinose diffusion extracellular to periplasm, no gene assigned.
- L-arabinose [periplasm] + ATP [cytosol] + H2O [cytosol] → ADP [cytosol] + L-arabinose [cytosol] + H+ [cytosol] + phosphate [cytosol]. L-arabinose transport via ABC system, periplasmatic (EC 3.6.3.17), no gene assigned.
- L-arabinose [periplasm] + H+ [periplasm] ⇌ L-arabinose [cytosol] + H+ [cytosol]. L-arabinose transport via proton symport, periplasmatic, no gene assigned.
- Arbutin [extracellular space] ⇌ Arbutin [periplasm]. Arbutin diffusion extracellular to periplasm, no gene assigned.
- Arbutin [periplasm] + Phosphoenolpyruvate [cytosol] → Arbutin 6-phosphate [cytosol] + Pyruvate [cytosol]. arbutin transport via PEP:Pyr PTS, periplasmatic, no gene assigned.
- L-arginine [extracellular space] ⇌ L-arginine [periplasm]. L-arginine diffusion extracellular to periplasm, no gene assigned.
- L-arginine [periplasm] + Ornithine [cytosol] ⇌ L-arginine [cytosol] + Ornithine [periplasm]. Y+Lat2 Utilized Transport, periplasmatic, no gene assigned.
- ATP [cytosol] + H2O [cytosol] + Ornithine [periplasm] → ADP [cytosol] + H+ [cytosol] + Ornithine [cytosol] + phosphate [cytosol]. ornithine transport via ABC system, periplasmatic (EC 3.6.3.21), no gene assigned.
- Ornithine [extracellular space] ⇌ Ornithine [periplasm]. Ornithine diffusion extracellular to periplasm, no gene assigned.
- L-asparagine [extracellular space] ⇌ L-asparagine [periplasm]. L-asparagine diffusion extracellular to periplasm, no gene assigned.
- L-asparagine [periplasm] + H+ [periplasm] ⇌ L-asparagine [cytosol] + H+ [cytosol]. L-asparagine reversible transport via proton symport, periplasmatic, no gene assigned.
- arsenite [extracellular space] ⇌ arsenite [periplasm]. arsenite diffusion extracellular to periplasm, no gene assigned.
- arsenite [periplasm] ⇌ arsenite [cytosol]. arsenite transport via diffusion, periplasmatic, no gene assigned.
- arsenate [extracellular space] ⇌ arsenate [periplasm]. arsenate diffusion extracellular to periplasm, no gene assigned.
- arsenate [periplasm] ⇌ arsenate [cytosol]. Arsenate transport via permease, periplasmatic, no gene assigned.
- L-aspartate [extracellular space] ⇌ L-aspartate [periplasm]. L-aspartate diffusion extracellular to periplasm, no gene assigned.
- L-aspartate [periplasm] + ATP [cytosol] + H2O [cytosol] → ADP [cytosol] + L-aspartate [cytosol] + H+ [cytosol] + phosphate [cytosol]. L-aspartate transport via ABC system, periplasmatic (EC 3.6.3.21), no gene assigned.
- L-aspartate [periplasm] + 2 H+ [periplasm] → L-aspartate [cytosol] + 2 H+ [cytosol]. Aspartate transport via proton symport (2 H) irreversible, periplasmatic, no gene assigned.
- L-aspartate [periplasm] + 3 H+ [periplasm] → L-aspartate [cytosol] + 3 H+ [cytosol]. L-asparate transport via proton symport (3 H), periplasmatic, no gene assigned.
- atorvastatin-acid [cytosol] → atorvastatin-acid [periplasm]. beta-glucuronidase reaction product export atorvastatin-acid, periplasmatic, no gene assigned.
- atorvastatin-acid [extracellular space] ⇌ atorvastatin-acid [periplasm]. atorvastatin-acid diffusion extracellular to periplasm, no gene assigned.
- atorvastatin-acyl-glucuronide / G2 [extracellular space] ⇌ atorvastatin-acyl-glucuronide / G2 [periplasm]. atorvastatin-acyl-glucuronide / G2 diffusion extracellular to periplasm, no gene assigned.
- atorvastatin-acyl-glucuronide / G2 [periplasm] + H+ [periplasm] → atorvastatin-acyl-glucuronide / G2 [cytosol] + H+ [cytosol]. Glucuronate transport in via proton symport atorvastatin-acyl-glucuronide / G2, periplasmatic, no gene assigned.
- atorvastatin-ether-glucuronide -G1 [extracellular space] ⇌ atorvastatin-ether-glucuronide -G1 [periplasm]. atorvastatin-ether-glucuronide -G1 diffusion extracellular to periplasm, no gene assigned.
- atorvastatin-ether-glucuronide -G1 [periplasm] + H+ [periplasm] → atorvastatin-ether-glucuronide -G1 [cytosol] + H+ [cytosol]. Glucuronate transport in via proton symport atorvastatin-ether-glucuronide -G1, periplasmatic, no gene assigned.
- atorvastatin-lactone-ether-glucuronide / G3 [extracellular space] ⇌ atorvastatin-lactone-ether-glucuronide / G3 [periplasm]. atorvastatin-lactone-ether-glucuronide / G3 diffusion extracellular to periplasm, no gene assigned.
- atorvastatin-lactone-ether-glucuronide / G3 [periplasm] + H+ [periplasm] → atorvastatin-lactone-ether-glucuronide / G3 [cytosol] + H+ [cytosol]. Glucuronate transport in via proton symport atorvastatin-lactone-ether-glucuronide / G3, periplasmatic, no gene assigned.
- atorvastatin-lactone [cytosol] → atorvastatin-lactone [periplasm]. beta-glucuronidase reaction product export atorvastatin-lactone, periplasmatic, no gene assigned.
- atorvastatin-lactone [extracellular space] ⇌ atorvastatin-lactone [periplasm]. atorvastatin-lactone diffusion extracellular to periplasm, no gene assigned.
- Bis-(P-Hydroxy-Phenyl)-Pyridyl-2-Methane Glucuronide [extracellular space] ⇌ Bis-(P-Hydroxy-Phenyl)-Pyridyl-2-Methane Glucuronide [periplasm]. Bis-(P-Hydroxy-Phenyl)-Pyridyl-2-Methane Glucuronide diffusion extracellular to periplasm, no gene assigned.
- Bis-(P-Hydroxy-Phenyl)-Pyridyl-2-Methane Glucuronide [periplasm] + H+ [periplasm] → Bis-(P-Hydroxy-Phenyl)-Pyridyl-2-Methane Glucuronide [cytosol] + H+ [cytosol]. Glucuronate transport in via proton symport Bis-(P-Hydroxy-Phenyl)-Pyridyl-2-Methane Glucuronide, periplasmatic, no gene assigned.
- (Bis-(P-Hydroxyphenyl)-Pyridyl-2-Methane [cytosol] → (Bis-(P-Hydroxyphenyl)-Pyridyl-2-Methane [periplasm]. beta-glucuronidase reaction product export (Bis-(P-Hydroxyphenyl)-Pyridyl-2-Methane, periplasmatic, no gene assigned.
- (Bis-(P-Hydroxyphenyl)-Pyridyl-2-Methane [extracellular space] ⇌ (Bis-(P-Hydroxyphenyl)-Pyridyl-2-Methane [periplasm]. (Bis-(P-Hydroxyphenyl)-Pyridyl-2-Methane diffusion extracellular to periplasm, no gene assigned.
- BILR 355 [cytosol] → BILR 355 [periplasm]. beta-glucuronidase reaction product export BILR 355, periplasmatic, no gene assigned.
- BILR 355 [extracellular space] ⇌ BILR 355 [periplasm]. BILR 355 diffusion extracellular to periplasm, no gene assigned.
- BILR M10 [extracellular space] ⇌ BILR M10 [periplasm]. BILR M10 diffusion extracellular to periplasm, no gene assigned.
- BILR M10 [periplasm] + H+ [periplasm] → BILR M10 [cytosol] + H+ [cytosol]. Glucuronate transport in via proton symport BILR M10, periplasmatic, no gene assigned.
- BILR M12 [extracellular space] ⇌ BILR M12 [periplasm]. BILR M12 diffusion extracellular to periplasm, no gene assigned.
- BILR M12 [periplasm] + H+ [periplasm] → BILR M12 [cytosol] + H+ [cytosol]. Glucuronate transport in via proton symport BILR M12, periplasmatic, no gene assigned.
- BILR M14 [cytosol] → BILR M14 [periplasm]. beta-glucuronidase reaction product export BILR M14, periplasmatic, no gene assigned.
- BILR M14 [extracellular space] ⇌ BILR M14 [periplasm]. BILR M14 diffusion extracellular to periplasm, no gene assigned.
- BILR M15 [extracellular space] ⇌ BILR M15 [periplasm]. BILR M15 diffusion extracellular to periplasm, no gene assigned.
- BILR M15 [periplasm] + H+ [periplasm] → BILR M15 [cytosol] + H+ [cytosol]. Glucuronate transport in via proton symport BILR M15, periplasmatic, no gene assigned.
- BILR M16 [extracellular space] ⇌ BILR M16 [periplasm]. BILR M16 diffusion extracellular to periplasm, no gene assigned.
- BILR M16 [periplasm] + H+ [periplasm] → BILR M16 [cytosol] + H+ [cytosol]. Glucuronate transport in via proton symport BILR M16, periplasmatic, no gene assigned.
- BILR M7 [cytosol] → BILR M7 [periplasm]. beta-glucuronidase reaction product export BILR M7, periplasmatic, no gene assigned.
- BILR M7 [extracellular space] ⇌ BILR M7 [periplasm]. BILR M7 diffusion extracellular to periplasm, no gene assigned.
- Bosentan Glucuronide [extracellular space] ⇌ Bosentan Glucuronide [periplasm]. Bosentan Glucuronide diffusion extracellular to periplasm, no gene assigned.
- Bosentan Glucuronide [periplasm] + H+ [periplasm] → Bosentan Glucuronide [cytosol] + H+ [cytosol]. Glucuronate transport in via proton symport Bosentan Glucuronide, periplasmatic, no gene assigned.
- Bosentan [cytosol] → Bosentan [periplasm]. beta-glucuronidase reaction product export Bosentan, periplasmatic, no gene assigned.
- Bosentan [extracellular space] ⇌ Bosentan [periplasm]. Bosentan diffusion extracellular to periplasm, no gene assigned.
- Biotin [extracellular space] ⇌ Biotin [periplasm]. Biotin diffusion extracellular to periplasm, no gene assigned.
- Biotin [periplasm] ⇌ Biotin [cytosol]. Biotin uptake via permease (reversible), periplasmatic, no gene assigned.
- butanesulfonate [extracellular space] ⇌ butanesulfonate [periplasm]. butanesulfonate diffusion extracellular to periplasm, no gene assigned.
- ATP [cytosol] + butanesulfonate [periplasm] + H2O [cytosol] → ADP [cytosol] + butanesulfonate [cytosol] + H+ [cytosol] + phosphate [cytosol]. butanesulfonate transport via ABC system, periplasmatic, no gene assigned.
- Butyrate [extracellular space] ⇌ Butyrate [periplasm]. butyrate diffusion extracellular to periplasm, no gene assigned.
- Butyrate [periplasm] + H+ [periplasm] ⇌ Butyrate [cytosol] + H+ [cytosol]. Butyrate Transport via Proton Symport, Reversible, periplasmatic, no gene assigned.
- Benzamide [periplasm] + H+ [periplasm] ⇌ Benzamide [cytosol] + H+ [cytosol]. Benzamide transport via proton symport, periplasm, no gene assigned.
- Benzoic Acid Glucuronide [extracellular space] ⇌ Benzoic Acid Glucuronide [periplasm]. Benzoic Acid Glucuronide diffusion extracellular to periplasm, no gene assigned.
- Benzoic Acid Glucuronide [periplasm] + H+ [periplasm] → Benzoic Acid Glucuronide [cytosol] + H+ [cytosol]. Glucuronate transport in via proton symport Benzoic Acid Glucuronide, periplasmatic, no gene assigned.
- benzoate [cytosol] → benzoate [periplasm]. beta-glucuronidase reaction product export Benzoate, periplasmatic, no gene assigned.
- benzoate [extracellular space] ⇌ benzoate [periplasm]. benzoate diffusion extracellular to periplasm, no gene assigned.
- chenodeoxycholate [extracellular space] ⇌ chenodeoxycholate [periplasm]. chenodeoxycholate diffusion extracellular to periplasm, no gene assigned.
- chenodeoxycholate [periplasm] + H+ [periplasm] ⇌ chenodeoxycholate [cytosol] + H+ [cytosol]. Bile acid transport, chenodeoxycholate, periplasmatic, no gene assigned.
- calcium(2+) [extracellular space] ⇌ calcium(2+) [periplasm]. calcium(2+) diffusion extracellular to periplasm (EC 3.6.3.8), no gene assigned.
- calcium(2+) [periplasm] + H+ [cytosol] → calcium(2+) [cytosol] + H+ [periplasm]. Calcium transport via proton antiport, irreversible, periplasmatic, no gene assigned.
- S-carboxy ibuprofen glucuronide [extracellular space] ⇌ S-carboxy ibuprofen glucuronide [periplasm]. S-carboxy ibuprofen glucuronide diffusion extracellular to periplasm, no gene assigned.
- S-carboxy ibuprofen glucuronide [periplasm] + H+ [periplasm] → S-carboxy ibuprofen glucuronide [cytosol] + H+ [cytosol]. Glucuronate transport in via proton symport (in),S-carboxy ibuprofen glucuronide, periplasmatic, no gene assigned.
- S-carboxy ibuprofen [cytosol] → S-carboxy ibuprofen [periplasm]. beta-glucuronidase reaction product export,S-carboxy ibuprofen, periplasmatic, no gene assigned.
- S-carboxy ibuprofen [extracellular space] ⇌ S-carboxy ibuprofen [periplasm]. S-carboxy ibuprofen diffusion extracellular to periplasm, no gene assigned.
- Cob(I)alamin [extracellular space] ⇌ Cob(I)alamin [periplasm]. Cob(I)alamin diffusion extracellular to periplasm, no gene assigned.
- ATP [cytosol] + Cob(I)alamin [periplasm] + H2O [cytosol] → ADP [cytosol] + Cob(I)alamin [cytosol] + H+ [cytosol] + phosphate [cytosol]. Cob(1)alamin transport via ABC system, periplasmatic (EC 3.6.3.33), no gene assigned.
- Cob(I)alamin [cytosol] → Cob(I)alamin [periplasm]. Cobalamin secretion, periplasmatic, no gene assigned.
- Cob(II)alamin [extracellular space] ⇌ Cob(II)alamin [periplasm]. Cob(II)alamin diffusion extracellular to periplasm, no gene assigned.
- ATP [cytosol] + Cob(II)alamin [periplasm] + H2O [cytosol] → ADP [cytosol] + Cob(II)alamin [cytosol] + H+ [cytosol] + phosphate [cytosol]. Cob(II)alamin transport via ABC system, periplasmatic, no gene assigned.
- Carbamazepine Glucuronide [extracellular space] ⇌ Carbamazepine Glucuronide [periplasm]. Carbamazepine Glucuronide diffusion extracellular to periplasm, no gene assigned.
- Carbamazepine Glucuronide [periplasm] + H+ [periplasm] → Carbamazepine Glucuronide [cytosol] + H+ [cytosol]. Glucuronate transport in via proton symport Carbamazepine Glucuronide, periplasmatic, no gene assigned.
- Carbamazepine [cytosol] → Carbamazepine [periplasm]. beta-glucuronidase reaction product export Carbamazepine, periplasmatic, no gene assigned.
- Carbamazepine [extracellular space] ⇌ Carbamazepine [periplasm]. Carbamazepine diffusion extracellular to periplasm, no gene assigned.
- ATP [cytosol] + Cadmium [cytosol] + H2O [cytosol] → ADP [cytosol] + Cadmium [periplasm] + H+ [cytosol] + phosphate [cytosol]. cadmium transport out via ABC system, periplasmatic, no gene assigned.
- Cadmium [extracellular space] ⇌ Cadmium [periplasm]. Cadmium diffusion extracellular to periplasm, no gene assigned.
- CD6168 Glucuronide [extracellular space] ⇌ CD6168 Glucuronide [periplasm]. CD6168 Glucuronide diffusion extracellular to periplasm, no gene assigned.
- CD6168 Glucuronide [periplasm] + H+ [periplasm] → CD6168 Glucuronide [cytosol] + H+ [cytosol]. Glucuronate transport in via proton symport CD6168 Glucuronide, periplasmatic, no gene assigned.
- CD6168 [cytosol] → CD6168 [periplasm]. beta-glucuronidase reaction product export CD6168, periplasmatic, no gene assigned.
- CD6168 [extracellular space] ⇌ CD6168 [periplasm]. CD6168 diffusion extracellular to periplasm, no gene assigned.
- L-cysteinylglycine [extracellular space] ⇌ L-cysteinylglycine [periplasm]. L-cysteinylglycine diffusion extracellular to periplasm, no gene assigned.
- ATP [cytosol] + L-cysteinylglycine [periplasm] + H2O [cytosol] → ADP [cytosol] + L-cysteinylglycine [cytosol] + H+ [cytosol] + phosphate [cytosol]. L-cysteinylglycine transport via ABC system, periplasmatic, no gene assigned.
- Chloramphenicol 3-Glucuronide [extracellular space] ⇌ Chloramphenicol 3-Glucuronide [periplasm]. Chloramphenicol 3-Glucuronide diffusion extracellular to periplasm, no gene assigned.
- Chloramphenicol 3-Glucuronide [periplasm] + H+ [periplasm] → Chloramphenicol 3-Glucuronide [cytosol] + H+ [cytosol]. Glucuronate transport in via proton symport Chloramphenicol 3-Glucuronide, periplasmatic, no gene assigned.
- Chloramphenicol [cytosol] → Chloramphenicol [periplasm]. beta-glucuronidase reaction product export Chloramphenicol, periplasmatic, no gene assigned.
- Chloramphenicol [extracellular space] ⇌ Chloramphenicol [periplasm]. Chloramphenicol diffusion extracellular to periplasm, no gene assigned.
- Cholate [extracellular space] ⇌ Cholate [periplasm]. Cholate diffusion extracellular to periplasm, no gene assigned.
- Cholate [periplasm] + H+ [periplasm] ⇌ Cholate [cytosol] + H+ [cytosol]. Bile acid transport, cholate, periplasmatic, no gene assigned.
- Choline [extracellular space] ⇌ Choline [periplasm]. Choline diffusion extracellular to periplasm, no gene assigned.
- Choline [periplasm] + H+ [periplasm] ⇌ Choline [cytosol] + H+ [cytosol]. choline transport via proton symport, reversible, periplasmatic, no gene assigned.
- Citrate [extracellular space] ⇌ Citrate [periplasm]. Citrate diffusion extracellular to periplasm, no gene assigned.
- Citrate [periplasm] + Succinate [cytosol] ⇌ Citrate [cytosol] + Succinate [periplasm]. Citrate transport via succinate antiport, periplasmatic, no gene assigned.
- 2 H+ [periplasm] + Succinate [periplasm] → 2 H+ [cytosol] + Succinate [cytosol]. succinate transport via proton symport (2 H), periplasmatic, no gene assigned.
- Succinate [cytosol] ⇌ Succinate [periplasm]. Succinate transport via diffusion, periplasmatic, no gene assigned.
- 3 H+ [periplasm] + Succinate [periplasm] → 3 H+ [cytosol] + Succinate [cytosol]. Succintate transport via proton symport (3 H), periplasmatic, no gene assigned.
- Succinate [extracellular space] ⇌ Succinate [periplasm]. Succinate diffusion extracellular to periplasm, no gene assigned.
- ATP [cytosol] + 2 Citrate [periplasm] + Fe3+ [periplasm] + H2O [cytosol] → ADP [cytosol] + 2 Citrate [cytosol] + Fe3+ [cytosol] + H+ [cytosol] + phosphate [cytosol]. iron (III) dicitrate transport via ABC system, periplasmatic, no gene assigned.
- Carboxycelecoxib Glucuronide [extracellular space] ⇌ Carboxycelecoxib Glucuronide [periplasm]. Carboxycelecoxib Glucuronide diffusion extracellular to periplasm, no gene assigned.
- Carboxycelecoxib Glucuronide [periplasm] + H+ [periplasm] → Carboxycelecoxib Glucuronide [cytosol] + H+ [cytosol]. Glucuronate transport in via proton symport Carboxycelecoxib Glucuronide, periplasmatic, no gene assigned.
- Carboxycelecoxib [cytosol] → Carboxycelecoxib [periplasm]. beta-glucuronidase reaction product export Carboxycelecoxib, periplasmatic, no gene assigned.
- Carboxycelecoxib [extracellular space] ⇌ Carboxycelecoxib [periplasm]. Carboxycelecoxib diffusion extracellular to periplasm, no gene assigned.
- Celecoxib Glucuronide [extracellular space] ⇌ Celecoxib Glucuronide [periplasm]. Celecoxib Glucuronide diffusion extracellular to periplasm, no gene assigned.
- Celecoxib Glucuronide [periplasm] + H+ [periplasm] → Celecoxib Glucuronide [cytosol] + H+ [cytosol]. Glucuronate transport in via proton symport Celecoxib Glucuronide, periplasmatic, no gene assigned.
- Celecoxib [cytosol] → Celecoxib [periplasm]. beta-glucuronidase reaction product export Celecoxib, periplasmatic, no gene assigned.
- Celecoxib [extracellular space] ⇌ Celecoxib [periplasm]. Celecoxib diffusion extracellular to periplasm, no gene assigned.
- Clopidogrel Carboxylic Acid [cytosol] → Clopidogrel Carboxylic Acid [periplasm]. beta-glucuronidase reaction product export Clopidogrel Carboxylic Acid, periplasmatic, no gene assigned.
- Clopidogrel Carboxylic Acid [extracellular space] ⇌ Clopidogrel Carboxylic Acid [periplasm]. Clopidogrel Carboxylic Acid diffusion extracellular to periplasm, no gene assigned.
- Clopidogrel Acyl-Beta-D-Glucuronide [extracellular space] ⇌ Clopidogrel Acyl-Beta-D-Glucuronide [periplasm]. Clopidogrel Acyl-Beta-D-Glucuronide diffusion extracellular to periplasm, no gene assigned.
- Clopidogrel Acyl-Beta-D-Glucuronide [periplasm] + H+ [periplasm] → Clopidogrel Acyl-Beta-D-Glucuronide [cytosol] + H+ [cytosol]. Glucuronate transport in via proton symport Clopidogrel Acyl-Beta-D-Glucuronide, periplasmatic, no gene assigned.
- Chloride [extracellular space] ⇌ Chloride [periplasm]. Chloride diffusion extracellular to periplasm, no gene assigned.
- Chloride [periplasm] ⇌ Chloride [cytosol]. Major Facilitator(MFS) TCDB:2.A.1.14.6, periplasmatic, no gene assigned.
- CO2 [extracellular space] ⇌ CO2 [periplasm]. carbon dioxide diffusion extracellular to periplasm, no gene assigned.
- CO2 [periplasm] ⇌ CO2 [cytosol]. CO2 Transporter via Diffusion, periplasmatic, no gene assigned.
- Co2+ [extracellular space] ⇌ Co2+ [periplasm]. Co2+ diffusion extracellular to periplasm, no gene assigned.
- Co2+ [cytosol] ⇌ Co2+ [periplasm]. cobalt transport in/out via permease (no H+), periplasmatic, no gene assigned.
- L-Carnitine [extracellular space] ⇌ L-Carnitine [periplasm]. L-Carnitine diffusion extracellular to periplasm, no gene assigned.
- L-Carnitine [periplasm] + gamma-butyrobetaine [cytosol] ⇌ L-Carnitine [cytosol] + gamma-butyrobetaine [periplasm]. Carnitine/butyrobetaine antiporter, periplasmatic, no gene assigned.
- gamma-butyrobetaine [extracellular space] ⇌ gamma-butyrobetaine [periplasm]. gamma-butyrobetaine diffusion extracellular to periplasm, no gene assigned.
- cerivastatin-M1 [cytosol] → cerivastatin-M1 [periplasm]. beta-glucuronidase reaction product export cerivastatin-M1, periplasmatic, no gene assigned.
- cerivastatin-M1 [extracellular space] ⇌ cerivastatin-M1 [periplasm]. cerivastatin-M1 diffusion extracellular to periplasm, no gene assigned.
- cerivastatin-M23 [cytosol] → cerivastatin-M23 [periplasm]. beta-glucuronidase reaction product export cerivastatin-M23, periplasmatic, no gene assigned.
- cerivastatin-M23 [extracellular space] ⇌ cerivastatin-M23 [periplasm]. cerivastatin-M23 diffusion extracellular to periplasm, no gene assigned.
- cytosine [extracellular space] ⇌ cytosine [periplasm]. cytosine diffusion extracellular to periplasm, no gene assigned.
- cytosine [periplasm] + H+ [periplasm] → cytosine [cytosol] + H+ [cytosol]. cytosine transport in via proton symport, periplasmatic, no gene assigned.
- crotonobetaine [extracellular space] ⇌ crotonobetaine [periplasm]. crotonobetaine diffusion extracellular to periplasm, no gene assigned.
- crotonobetaine [cytosol] → crotonobetaine [periplasm]. Crotonobetaine transport, periplasmatic, no gene assigned.
- Cu2+ [extracellular space] ⇌ Cu2+ [periplasm]. Cu2+ diffusion extracellular to periplasm, no gene assigned.
- ATP [cytosol] + Cu2+ [periplasm] + H2O [cytosol] → ADP [cytosol] + Cu2+ [cytosol] + H+ [cytosol] + phosphate [cytosol]. Copper transport via ABC system, periplasmatic, no gene assigned.
- ATP [cytosol] + Cu2+ [cytosol] + H2O [cytosol] → ADP [cytosol] + Cu2+ [periplasm] + H+ [cytosol] + phosphate [cytosol]. Copper export via ATPase, periplasmatic, no gene assigned.
- cerivastatin-M1-glucuronide [extracellular space] ⇌ cerivastatin-M1-glucuronide [periplasm]. cerivastatin-M1-glucuronide diffusion extracellular to periplasm, no gene assigned.
- cerivastatin-M1-glucuronide [periplasm] + H+ [periplasm] → cerivastatin-M1-glucuronide [cytosol] + H+ [cytosol]. Glucuronate transport in via proton symport cerivastatin-M1-glucuronide, periplasmatic, no gene assigned.
- cerivastatin-M23-glucuronide [extracellular space] ⇌ cerivastatin-M23-glucuronide [periplasm]. cerivastatin-M23-glucuronide diffusion extracellular to periplasm, no gene assigned.